Pentose phosphate pathway in Limosilactobacillus reuteri
Subsystem of Lreu_LR19 (Lactobacillus_reuteri_MM41A_GEM), a genome-scale metabolic model of Limosilactobacillus reuteri. It holds 8 reactions and 15 genes.
The model file names no subsystems; reactions are grouped by the subsystem or pathway that their identifiers have in BiGG, VMH, KEGG or MetaCyc, so a group may be only a fragment of its pathway.

- D-Glucose 6-phosphate + NADP+ ⇌ 6-phospho-D-glucono-1,5-lactone + H+ + NADPH in the cytosol. Glucose 6-phosphate dehydrogenase (EC 1.1.1.363, 1.1.1.49), encoded by DKZ27_07325. Rhea 15841, 15842; KEGG R00835; MetaNetX MNXR99907.
- 6-phospho-D-glucono-1,5-lactone + H2O → 6-Phospho-D-gluconate + H+ in the cytosol. 6-phosphogluconolactonase (EC 3.1.1.31), encoded by DKZ27_02775. Rhea 12556, 12557; KEGG R02035; MetaNetX MNXR102539.
- 6-Phospho-D-gluconate + NADP+ → CO2 + NADPH + D-Ribulose 5-phosphate in the cytosol. Phosphogluconate dehydrogenase (EC 1.1.1.351, 1.1.1.44), encoded by (LLMG_RS12405_missing or DKZ27_07330) or (DKZ27_07330 or lp_1251_missing). Rhea 10116, 10117; KEGG R01528; MetaNetX MNXR100389.
- D-Ribulose 5-phosphate ⇌ D-Xylulose 5-phosphate in the cytosol. Ribulose 5-phosphate 3-epimerase (EC 5.1.3.1), encoded by LLMG_RS04875_missing or DKZ27_03045. Rhea 13677, 13678; KEGG R01529; MetaNetX MNXR104083.
- Phosphate + D-Xylulose 5-phosphate ⇌ Acetyl phosphate + Glyceraldehyde 3-phosphate + H2O in the cytosol. phosphoketolase, encoded by DKZ27_06830 and lp_3551_missing.
- D-Erythrose 4-phosphate + D-Xylulose 5-phosphate ⇌ D-Fructose 6-phosphate + Glyceraldehyde 3-phosphate in the cytosol. Transketolase (EC 2.2.1.1), encoded by LLMG_RS04440_missing. Rhea 27626, 27627; KEGG R01830; MetaNetX MNXR104869.
- Alpha-D-Ribose 5-phosphate ⇌ D-Ribulose 5-phosphate in the cytosol. Ribose-5-phosphate isomerase (EC 5.3.1.6), encoded by ((DKZ27_00830 or LLMG_RS04880_missing) or (DKZ27_00830 or b4090_missing)) or (lp_0354_missing or DKZ27_00830). MetaNetX MNXR104084.
- D-Glucose 6-phosphate ⇌ Beta D glucose 6 phosphate in the cytosol. Glucose 6 phosphate isomerase (EC 5.1.3.15, 5.3.1.9), encoded by DKZ27_08470. MetaNetX MNXR99909.